# De Novo Triacylglycerol Biosynthesis TG(i-24:0/14:0/8:0) (PW167450)

Organism: Bos taurus
Category: Metabolic
Propagated by homology from PW043453

## Reactions among these elements
1. Dihydroxyacetone phosphate + NADH => Glycerol 3-phosphate + NAD; enzyme: Glycerol-3-phosphate dehydrogenase [NAD(+)], cytoplasmic (GPD1)
2. Isotetracosanoyl-CoA + Glycerol 3-phosphate => Coenzyme A + LysoPA(i-24:0/0:0); enzyme: Glycerol-3-phosphate acyltransferase (GNPAT)
3. LysoPA(i-24:0/0:0) + Tetradecanoyl-CoA  => Coenzyme A + PA(i-24:0/14:0); enzyme: 1-Acyl-sn-glycerol-3-phosphate acyltransferase (AGPAT1)
4. PA(i-24:0/14:0) + Water => DG(i-24:0/14:0/0:0) + Phosphate; enzyme: Phosphatidate phosphatase
5. DG(i-24:0/14:0/0:0) + Octanoyl-CoA => TG(i-24:0/14:0/8:0) + Coenzyme A; enzyme: Diacylglycerol O-acyltransferase

## Proteins
Glycerol-3-phosphate dehydrogenase [NAD(+)], cytoplasmic (GPD1, Q5EA88)

## Metabolites
Coenzyme A; DG(i-24:0/14:0/0:0); Dihydroxyacetone phosphate; Glycerol 3-phosphate; Hydrogen Ion; Isotetracosanoyl-CoA; LysoPA(i-24:0/0:0); NAD; NADH; Octanoyl-CoA; PA(i-24:0/14:0); Phosphate; Tetradecanoyl-CoA ; TG(i-24:0/14:0/8:0); Water

## Summary
A triglyceride (TG, triacylglycerol, TAG, or triacylglyceride) is an ester derived from glycerol and three fatty acids. Triglycerides are the main constituents of body fat in humans and other animals, as well as vegetable fat. They are also present in the blood to enable the bidirectional transference of adipose fat and blood glucose from the liver, and are a major component of human skin oils. (Wikipedia) De novo biosynthesis of triglycerides is also known as the phosphatidic acid pathway, and it is mainly associated with the liver and adipose tissue. All membrane-localized enzymes are coloured dark green in the image. First, dihydroxyacetone phosphate (or glycerone phosphate) from glycolysis is used by the cytosolic enzyme glycerol-3-phosphate dehydrogenase [NAD(+)] to synthesize sn-glycerol 3-phosphate. Second, the mitochondrial outer membrane enzyme glycerol-3-phosphate acyltransferase esterifies an acyl-group to the sn-1 position of sn-glycerol 3-phosphate to form 1-acyl-sn-glycerol 3-phosphate (lysophosphatidic acid or LPA). The next three steps are localized to the endoplasmic reticulum membrane. The enzyme 1-acyl-sn-glycerol-3-phosphate acyltransferase converts LPA into phosphatidic acid (1,2-diacyl-sn-glycerol 3-phosphate) by esterifying an acyl-group to the sn-2 position of the glycerol backbone. Next, magnesium-dependent phosphatidate phosphatase catalyzes the conversion of phosphatidic acid into diacylglycerol. Last, the enzyme diacylglycerol O-acyltransferase synthesizes triacylglycerol from diacylglycerol and a fatty acyl-CoA.